Clostridium difficile 630 (csbl/Jenior_CdifficileGENRE_2021): Transport, extracellular
Organism: Clostridioides difficile 630
8 reactions.
The model file names no subsystems; reactions are grouped by the subsystem or pathway that their identifiers have in BiGG, VMH, KEGG or MetaCyc, so a group may be only a fragment of its pathway.

- H+ [extracellular] + 2-Hydroxybutyrate [extracellular] ⇌ H+ [cytosol] + 2-Hydroxybutyrate [cytosol]. 2-hydroxybutyrate cotransport with proton, no gene assigned.
- H+ [extracellular] + Glycolate [extracellular] ⇌ H+ [cytosol] + Glycolate [cytosol]. glycolate transport via proton symport, reversible, no gene assigned.
- H+ [extracellular] + Guanosine [extracellular] ⇌ H+ [cytosol] + Guanosine [cytosol]. Guanosine ion-coupled transport, no gene assigned.
- H+ [extracellular] + Deoxyguanosine [extracellular] ⇌ H+ [cytosol] + Deoxyguanosine [cytosol]. deoxyguanosine transport in via proton symport, no gene assigned.
- H+ [extracellular] + Deoxycytidine [extracellular] ⇌ H+ [cytosol] + Deoxycytidine [cytosol]. Transport of deoxycytidine, extracellular, no gene assigned.
- H+ [extracellular] + Deoxyuridine [extracellular] ⇌ H+ [cytosol] + Deoxyuridine [cytosol]. Deoxyuridine symport, no gene assigned.
- H+ [extracellular] + Deoxyadenosine [extracellular] ⇌ H+ [cytosol] + Deoxyadenosine [cytosol]. Transport of deoxyadenosine, extracellular, no gene assigned.
- H+ [extracellular] + Guanine [extracellular] ⇌ H+ [cytosol] + Guanine [cytosol]. Guanine symport, no gene assigned.